43770.575 (emmamglass/Bacterial_Pathogens_GENRE_Database): Vitamin B6 metabolism
Organism: Corynebacterium striatum
9 reactions and 8 genes.
The model file names no subsystems; reactions are grouped by the subsystem or pathway that their identifiers have in BiGG, VMH, KEGG or MetaCyc, so a group may be only a fragment of its pathway.
Gene identifiers with a prefix, such as bur:Bcep18194_B2855, appear to be sequence matches in KEGG and can belong to other species.

1. PYRIDOXINE-4-DEHYDROGENASE-RXN, EC 1.1.1.65
   Pyridoxol + NADP ⇌ Pyridoxal + NADPH + H+  (cytosol)
   Genes: bur:Bcep18194_B2855

2. Rxnbwi-11.D, EC 2.7.1.35
   ATP + Pyridoxal ⇌ Pyridoxal phosphate + ADP + H+  (cytosol)
   Genes: cstr:CBE89_04360 or rsk:RSKD131_0231

3. R07456
   Pyridoxal phosphate + L-Glutamate → L-Glutamine + Glyceraldehyde3-phosphate + D-Ribulose5-phosphate  (cytosol)
   Genes: cstr:CBE89_11045 or cstr:CBE89_11040

4. 2.7.1.35 (Plastidal), EC 2.7.1.-
   ATP + Pyridoxol ⇌ Pyridoxine phosphate + ADP + H+  (cytosol)
   Genes: cstr:CBE89_04360 or rsk:RSKD131_0231

5. 2.7.1.35 (Plastidal)
   PM + ATP ⇌ Pyridoxamine phosphate + ADP + H+  (cytosol)
   Genes: cstr:CBE89_04360 or rsk:RSKD131_0231

6. O-Phospho-4-hydroxy-L-threonine phospho-lyase (adding water), EC 4.2.3.1
   4-(Phosphonooxy)-threonine + H2O → 4-Hydroxy-L-threonine + Phosphate  (cytosol)
   Genes: cstr:CBE89_04785

7. O-Phospho-4-hydroxy-L-threonine:2-oxoglutarate aminotransferase, EC 2.6.1.52
   4-(Phosphonooxy)-threonine + 2-Oxoglutarate ⇌ 2-Oxo-3-hydroxy-4-phosphobutanoate + L-Glutamate  (cytosol)
   Genes: cstr:CBE89_09610

8. NAD-dependent threonine 4-phosphate dehydrogenase, EC 1.1.1.262
   NAD + 4-(Phosphonooxy)-threonine ⇌ 2-Amino-3-oxo-4-phosphonooxybutyrate + NADH + H+  (cytosol)
   Genes: rhj:HZY79_12550

9. rxn05116
   H+ + 2-Amino-3-oxo-4-phosphonooxybutyrate → 3-Amino-2-oxopropyl phosphate + CO2  (cytosol)
   Genes: rhj:HZY79_12550

Genes: bur:Bcep18194_B2855, cstr:CBE89_04360, rsk:RSKD131_0231, cstr:CBE89_11045, cstr:CBE89_11040, cstr:CBE89_04785, cstr:CBE89_09610, rhj:HZY79_12550